One subsystem of KBase model GCF_001941805.1, a genome-scale metabolic model of Acinetobacter junii: 7 reactions and 17 genes.
The model file names no subsystems; reactions are grouped by the subsystem or pathway that their identifiers have in BiGG, VMH, KEGG or MetaCyc, so a group may be only a fragment of its pathway.

1. (S)-3-Hydroxybutanoyl-CoA:NAD+ oxidoreductase, EC 1.1.1.211, 1.1.1.35
   NAD + (S)-3-Hydroxybutyryl-CoA ⇌ NADH + H+ + Acetoacetyl-CoA  (cytosol)
   Genes: BVL33_RS10980 and BVL33_RS15885 and BVL33_RS14410

2. Acetyl-CoA:acetyl-CoA C-acetyltransferase, EC 2.3.1.9
   2 Acetyl-CoA ⇌ CoA + Acetoacetyl-CoA  (cytosol)
   Genes: (BVL33_RS14345 and BVL33_RS15890 and BVL33_RS11705 and BVL33_RS09790 and BVL33_RS14405) or (BVL33_RS14345 and BVL33_RS15890 and BVL33_RS11705 and BVL33_RS09790 and BVL33_RS09995 and BVL33_RS14405)

3. acyl-CoA dehydrogenase (octanoyl-CoA)
   NADH + H+ + (2E)-Octenoyl-CoA → NAD + Octanoyl-CoA  (cytosol)
   Genes: BVL33_RS10730 and BVL33_RS01335 and BVL33_RS08135

4. acyl-CoA dehydrogenase (tetradecanoyl-CoA)
   NADH + H+ + (2E)-Tetradecenoyl-CoA → NAD + Myristoyl-CoA  (cytosol)
   Genes: BVL33_RS10730 and BVL33_RS01335 and BVL33_RS08135

5. (S)-3-Hydroxybutanoyl-CoA 3-epimerase, EC 5.1.2.3
   (S)-3-Hydroxybutyryl-CoA ⇌ (R)-3-Hydroxybutanoyl-CoA  (cytosol)
   Genes: BVL33_RS15885 and BVL33_RS14410

6. (S)-3-Hydroxybutanoyl-CoA hydro-lyase, EC 4.2.1.-, 4.2.1.17, 4.2.1.55
   (S)-3-Hydroxybutyryl-CoA ⇌ H2O + Crotonyl-CoA  (cytosol)
   Genes: BVL33_RS08315 and BVL33_RS06955 and BVL33_RS06370 and BVL33_RS15885 and BVL33_RS04630

7. Butanoyl-CoA:oxygen 2-oxidoreductase, EC 1.3.3.6, 1.3.8.1, 1.3.99.-
   Crotonyl-CoA + FADH2 → FAD + H+ + Butyryl-CoA  (cytosol)
   Genes: BVL33_RS09820

Subsystem: Fatty Acid Degradation